One subsystem of KBase model GCF_000007865.1, a genome-scale metabolic model of Mycobacterium avium subsp. paratuberculosis K-10: 3 reactions and 28 genes.
The model file names no subsystems; reactions are grouped by the subsystem or pathway that their identifiers have in BiGG, VMH, KEGG or MetaCyc, so a group may be only a fragment of its pathway.

- L-Lysine + H+ => CO2 + Cadaverine in the cytosol. L-lysine carboxy-lyase (cadaverine-forming) (EC 4.1.1.18), encoded by MAP_RS10900. KEGG R00462.
- 2-Oxo-6-aminocaproate => H2O + H+ + delta1-Piperideine-2-carboxylate in the cytosol. 6-Amino-2-oxohexanoate cyclation, no gene assigned. KEGG R04175.
- NADH + H+ + Crotonyl-CoA => NAD + Butyryl-CoA in the cytosol. Butanoyl-CoA:(acceptor) 2,3-oxidoreductase (EC 1.3.1.44, 1.3.8.1), encoded by (MAP_RS14815 and MAP_RS19055 and MAP_RS04140 and MAP_RS21620 and MAP_RS18725 and MAP_RS18185 and MAP_RS04610 and MAP_RS02575 and MAP_RS16360 and MAP_RS03695) or (MAP_RS12265 and MAP_RS19890 and MAP_RS01345 and MAP_RS18340 and MAP_RS17440 and MAP_RS16000 and MAP_RS11980 and MAP_RS03655 and MAP_RS08945 and MAP_RS22070 and MAP_RS13525 and MAP_RS12040 and MAP_RS08715 and MAP_RS12285 and MAP_RS13530 and MAP_RS02580 and MAP_RS02570). KEGG R01171.

Subsystem: Lysine degradation